Phosphatidylethanolamine Biosynthesis PE(20:0/20:4(5Z,8Z,10E,14Z)-OH(12S)) (SMP0127336, PW128955)

Organism: Homo sapiens
Category: Metabolite Pathway / Metabolic

Reactions among these elements
1. Ethanolamine + Adenosine triphosphate => O-Phosphoethanolamine + Adenosine diphosphate + Hydrogen Ion; catalysed by Choline/ethanolamine kinase (CHKA)
2. Cytidine triphosphate + O-Phosphoethanolamine => Pyrophosphate + CDP-ethanolamine; catalysed by Ethanolamine-phosphate cytidylyltransferase (PCYT2)

Proteins
Choline/ethanolamine kinase (CHKB, Q9Y259); Ethanolamine-phosphate cytidylyltransferase (PCYT2, Q99447); PhosphatidylSerine SYnthase; Choline/EthanolaminePhosphoTransferase

Genes in the diagram
CHKA, PTDSS1, PISD, CEPT1

Metabolites
Adenosine diphosphate; Adenosine triphosphate; Carbon dioxide; CDP-ethanolamine; Choline; Cytidine monophosphate; Cytidine triphosphate; Ethanolamine; Hydrogen Ion; L-Serine; O-Phosphoethanolamine; Phosphatidylcholine; Pyrophosphate

Summary
Phosphatidylethanolamines (PE) are a class of phospholipids that incorporate a phosphoric acid headgroup into a diacylglycerol backbone. They are the second most abundant phospholipid in eukaryotic cell membranes, and contrary to phosphatidylcholine, it is concentrated with phosphatidylserine in the cell membrane's inner leaflet. In Homo sapiens, there exist two phosphatidylethanolamine biosynthesis pathways. In the visualization, all enzymes that are dark green in colour are membrane-localized. The first pathway synthesizes phosphatidylethanolamine from ethanolamine via the Kennedy pathway. First, the cytosol-localized enzyme choline/ethanolamine kinase catalyzes the conversion of choline into phosphocholine. Second, choline-phosphate cytidylyltransferase, localized to the endoplasmic reticulum membrane, catalyzes the conversion of phosphocholine to CDP-choline. Last, choline/ethanolaminephosphotransferase catalyzes phosphatidylcholine biosynthesis from CDP-choline. It requires either magnesium or manganese ions as cofactors. Phosphatidylethanolamine is also synthesized from phosphatidylserine at the mitochondrial inner membrane by phosphatidylserine decarboxylase. Phosphatidylserine, itself, is synthesized using a base-exchange reaction with phosphatidylcholine. This reaction is catalyzed by phosphatidylserine synthase which is located in the endoplasmic reticulum membrane.

References
PMID 22791820, PMID 10893425, PMID 19915674, PMID 1618328, PMID 16554811, PMID 15489334, PMID 9083101, PMID 14702039